AGORA2 Fusobacterium nucleatum subsp nucleatum ATCC 23726: Histidine metabolism
Organism: Fusobacterium nucleatum subsp nucleatum ATCC 23726
5 reactions and 17 genes.

reaction | equation | compartment | EC | gene rule | PMID
HISD: Histidase | L-histidine → Ammonium + Urocanate | cytosol | 4.3.1.3 | C4N14_RS10480 or C4N14_RS08280 or WP_005903267.1 or WP_005903455.1 | -
URCN: Urocanase | H2O + Urocanate → 4-Imidazolone-5-propanoate | cytosol | 4.2.1.49 | C4N14_RS10455 or WP_005903454.1 or WP_005903273.1 or C4N14_RS08275 | -
IZPN: Imidazolonepropionase | 4-Imidazolone-5-propanoate + H2O → N-Formimidoyl-L-glutamate + H+ | cytosol | 3.5.2.7 | (WP_005902435.1 or WP_005903270.1 or C4N14_RS10470 or C4N14_RS08535) or WP_005903647.1 | -
FGLU: formimidoylglutamase | N-Formimidoyl-L-glutamate + H2O + H+ → Formamide + L-glutamate | cytosol | 3.5.3.8 | C4N14_RS08945 or C4N14_RS07280 | -
IMACTD: Imidazole Acetaldeyde Dehydrogenase | H2O + imidazole-4-acetaldehyde + NAD+ → 2 H+ + imidazol-4-ylacetate + NADH | cytosol | 1.2.1.3 | WP_005903237.1 or WP_005903036.1 | -